One subsystem of AGORA2 Escherichia coli PA24, a genome-scale metabolic model of Escherichia coli PA24, version 2.01: 3 reactions.

1. 7-alpha-hydroxysteroid dehydrogenase
   Cholate + NAD+ ⇌ 3alpha,12alpha-Dihydroxy-7-oxo-5beta-cholanate + H+ + NADH  (cytosol)

2. 7-alpha hydroxysteroid dehydrogenase, NAD+ dependent, cholate specific, periplasmatic
   Cholate [periplasm] + NAD+ [cytosol] ⇌ 3alpha,12alpha-Dihydroxy-7-oxo-5beta-cholanate [periplasm] + H+ [cytosol] + NADH [cytosol]

3. 7-alpha hydroxysteroid dehydrogenase, NAD+ dependent, chenodeoxycholate specific, periplasmatic
   chenodeoxycholate [periplasm] + NAD+ [cytosol] ⇌ 7-Dehydrochenodeoxycholate [periplasm] + H+ [cytosol] + NADH [cytosol]

Subsystem: Bile acid metabolism